# O-Antigen nucleotide sugar biosynthesis - Actinobacillus pleuropneumoniae JL03 (serotype 3)
KEGG pathway apj00541
Organism: Actinobacillus pleuropneumoniae JL03 (serotype 3) (Prokaryotes > Bacteria > other Gammaproteobacteria > Actinobacillus)
Genes are placed on KEGG's reference pathway by orthology. The organism may not use every step.
Class: Metabolism > Glycan biosynthesis and metabolism

UDP-ManNAcA biosynthesis, UDP-GlcNAc => UDP-ManNAcA (module M01014, complete in this genome)
(1) UDP-N-acetyl-alpha-D-glucosamine <=> UDP-N-acetyl-D-mannosamine (R00420, EC 5.1.3.14). Catalysed by UDP-N-acetylglucosamine 2-epimerase (non-hydrolysing): wecB (APJL_1580).
(2) UDP-N-acetyl-D-mannosamine => UDP-N-acetyl-D-mannosaminouronate. UDP-N-acetyl-D-mannosamine + 2 NAD+ + H2O <=> UDP-N-acetyl-D-mannosaminouronate + 2 NADH + 2 H+ (R03317, EC 1.1.1.336). Catalysed by UDP-N-acetyl-D-mannosaminuronic acid dehydrogenase: wecC (APJL_1579).

dTDP-D-Fuc4NAc biosynthesis, Glc-1P => dTDP-D-Fuc4NAc (module M01025, partly present)
(1) D-Glucose 1-phosphate => dTDP-glucose. Reaction R02328. No gene is listed for this step.
(2) dTDP-glucose => dTDP-4-oxo-6-deoxy-D-glucose. dTDP-glucose <=> dTDP-4-oxo-6-deoxy-D-glucose + H2O (R06513, EC 4.2.1.46). Catalysed by dTDP-glucose 4,6-dehydratase: rmlB (APJL_1497).
(3) dTDP-4-oxo-6-deoxy-D-glucose => dTDP-4-amino-4,6-dideoxy-D-galactose. dTDP-4-amino-4,6-dideoxy-D-galactose + 2-Oxoglutarate <=> dTDP-4-oxo-6-deoxy-D-glucose + L-Glutamate (R04438, EC 2.6.1.59). Catalysed by dTDP-4-amino-4,6-dideoxygalactose transaminase: rffA (APJL_1577).
(4) dTDP-4-amino-4,6-dideoxy-D-galactose => dTDP-4-acetamido-4,6-dideoxy-alpha-D-galactose. Acetyl-CoA + dTDP-4-amino-4,6-dideoxy-D-galactose <=> CoA + dTDP-4-acetamido-4,6-dideoxy-alpha-D-galactose (R10142, EC 2.3.1.210). Catalysed by dTDP-4-amino-4,6-dideoxy-D-galactose acyltransferase: rffC (APJL_1578).

Further reactions
D-Glucose 1-phosphate <=> UDP-glucose. UTP + D-Glucose 1-phosphate <=> Diphosphate + UDP-glucose (R00289, EC 2.7.7.9). Catalysed by UTP--glucose-1-phosphate uridylyltransferase: galU (APJL_0641).
N-Acetyl-alpha-D-glucosamine 1-phosphate => UDP-N-acetyl-alpha-D-glucosamine. UTP + N-Acetyl-alpha-D-glucosamine 1-phosphate <=> Diphosphate + UDP-N-acetyl-alpha-D-glucosamine (R00416, EC 2.7.7.23). Catalysed by bifunctional UDP-N-acetylglucosamine pyrophosphorylase / glucosamine-1-phosphate N-acetyltransferase: glmU (APJL_0581).

Other genes on the map
galE (APJL_1314): UDP-glucose-4-epimerase [K01784; EC 5.1.3.2]
glf (APJL_1492): UDP-galactopyranose mutase [K01854; EC 5.4.99.9]
manA (APJL_1414): mannose-6-phosphate isomerase [K01809; EC 5.3.1.8]
yhxB (APJL_0584): phosphomannomutase [K01840; EC 5.4.2.8]
manB (APJL_0642): phosphomannomutase [K01840; EC 5.4.2.8]

Modules complete in this genome
CMP-KDO biosynthesis, ribulose-5P => CMP-KDO (M00063)
ADP-LDmanHep biosynthesis, sedoheptulose-7P => ADP-LDmanHep (M00064)
UDP-ManNAcA biosynthesis, UDP-GlcNAc => UDP-ManNAcA (M01014)
